A KEGG organism pathway
Organism: Burkholderia multivorans ATCC BAA-247 (Prokaryotes > Bacteria > Betaproteobacteria > Burkholderia)
Derived from the reference map by orthology, which does not show that the pathway is active here.

## Reaction sequence 1
1) Uracil <=> 5,6-Dihydrouracil. 5,6-Dihydrouracil + NAD+ <=> Uracil + NADH + H+ (R00977, EC 1.3.1.1). Catalysed by dihydropyrimidine dehydrogenase (NAD+) subunit PreT: NP80_5413; dihydropyrimidine dehydrogenase (NAD+) subunit PreA: NP80_5414.
2) 5,6-Dihydrouracil <=> 3-Ureidopropionate. 5,6-Dihydrouracil + H2O <=> 3-Ureidopropionate (R02269, EC 3.5.2.2). Catalysed by dihydropyrimidinase: hydA (NP80_5416).
3) 3-Ureidopropionate <=> beta-Alanine. 3-Ureidopropionate + H2O <=> beta-Alanine + CO2 + Ammonia (R00905, EC 3.5.1.6). Catalysed by beta-ureidopropionase / N-carbamoyl-L-amino-acid hydrolase: NP80_4129, NP80_3502, NP80_1344, NP80_4640, NP80_5412.
4) New starting compound: Thymine => (R)-5,6-Dihydrothymine. (R)-5,6-Dihydrothymine + NAD+ <=> Thymine + NADH + H+ (R11026, EC 1.3.1.1). Catalysed by dihydropyrimidine dehydrogenase (NAD+) subunit PreT: NP80_5413; dihydropyrimidine dehydrogenase (NAD+) subunit PreA: NP80_5414.
5) (R)-5,6-Dihydrothymine => (R)-3-Ureidoisobutyrate. (R)-5,6-Dihydrothymine + H2O <=> (R)-3-Ureidoisobutyrate (R03055, EC 3.5.2.2). Catalysed by dihydropyrimidinase: hydA.
6) (R)-3-Ureidoisobutyrate => (R)-3-Amino-2-methylpropanoate. (R)-3-Ureidoisobutyrate + H2O <=> (R)-3-Amino-2-methylpropanoate + CO2 + Ammonia (R04666, EC 3.5.1.6). Catalysed by beta-ureidopropionase / N-carbamoyl-L-amino-acid hydrolase: NP80_4129, NP80_3502, NP80_1344, NP80_4640, NP80_5412.

## Further reactions
* Propenoyl-CoA <=> 3-Hydroxypropionyl-CoA. 3-Hydroxypropionyl-CoA <=> Propenoyl-CoA + H2O (R03045, EC 4.2.1.17). Catalysed by enoyl-CoA hydratase: NP80_577.
* 3-Oxopropanoate => Acetyl-CoA. 3-Oxopropanoate + CoA + NAD+ <=> Acetyl-CoA + CO2 + NADH + H+ (R00705, EC 1.2.1.18, 1.2.1.27). Catalysed by malonate-semialdehyde dehydrogenase (acetylating) / methylmalonate-semialdehyde dehydrogenase: mmsA (NP80_4882), mmsA (NP80_1513), mmsA (NP80_4325), mmsA (NP80_4077).
* 3-Oxopropanoate => Acetyl-CoA. 3-Oxopropanoate + CoA + NADP+ <=> Acetyl-CoA + CO2 + NADPH + H+ (R00706, EC 1.2.1.18). Catalysed by malonate-semialdehyde dehydrogenase (acetylating) / methylmalonate-semialdehyde dehydrogenase: mmsA.
* 3-Oxopropanoate <=> beta-Alanine. L-Alanine + 3-Oxopropanoate <=> Pyruvate + beta-Alanine (R00907, EC 2.6.1.18). Catalysed by beta-alanine--pyruvate transaminase: NP80_4324, NP80_916.
* beta-Alanine <=> 3-Oxopropanoate. beta-Alanine + 2-Oxoglutarate <=> 3-Oxopropanoate + L-Glutamate (R00908, EC 2.6.1.19). Catalysed by 4-aminobutyrate aminotransferase: gabT (NP80_5182).
* beta-Alanine => Pantothenate. ATP + (R)-Pantoate + beta-Alanine <=> AMP + Diphosphate + Pantothenate (R02473, EC 6.3.2.1). Catalysed by pantoate--beta-alanine ligase: panC (NP80_2586).
* L-Aspartate => beta-Alanine. L-Aspartate <=> beta-Alanine + CO2 (R00489, EC 4.1.1.11). Catalysed by aspartate 1-decarboxylase: panD (NP80_2587).
* 3-Aminopropanal => beta-Alanine. 3-Aminopropanal + NAD+ + H2O <=> beta-Alanine + NADH + H+ (R00904, EC 1.2.1.3). Catalysed by aldehyde dehydrogenase (NAD+): NP80_2564, NP80_5221, NP80_3734, NP80_5283.
* 4-Aminobutyraldehyde => 4-Aminobutanoate. 4-Aminobutyraldehyde + NAD+ + H2O <=> 4-Aminobutanoate + NADH + H+ (R02549, EC 1.2.1.3). Catalysed by aldehyde dehydrogenase (NAD+): NP80_2564, NP80_5221, NP80_3734, NP80_5283.

Name of this pathway: beta-Alanine metabolism - Burkholderia multivorans ATCC BAA-247
KEGG pathway bmul00410
Class: Metabolism > Metabolism of other amino acids

## Modules complete in this genome
* Pyrimidine degradation, uracil => beta-alanine, thymine => 3-aminoisobutanoate (M00046)
